One subsystem of GCA_003086375-draft (mjrimon/Sulfolobus-panGEM), a genome-scale metabolic model of an organism or community that the file does not name: 7 reactions and 3 genes.

- 4 H+ + O2 + 4 Cytochrome c2+ → 2 H2O + 4 Cytochrome c3+ in the cytosol. Ferrocytochrome-c:oxygen oxidoreductase (EC 1.9.3.1), encoded by PVU69200.1 and PVU69492.1.
- Fumarate + Menaquinol 8 → Succinate + Menaquinone 8 in the cytosol. fumarate reductase (EC 1.3.5.1), encoded by PVU70843.1.
- Succinate + Ubiquinone-8 → Fumarate + Ubiquinol-8 in the cytosol. fumarate reductase complex (i.e. FRD, involved in anaerobic respiration, repressed in aerobic respiration) (EC 1.3.5.1), encoded by PVU70843.1.
- Fumarate + 2-Demethylmenaquinol 8 → Succinate + 2-Demethylmenaquinone 8 in the cytosol. fumarate reductase (EC 1.3.5.1), encoded by PVU70843.1.
- Succinate + Ubiquinone-6 → Fumarate + Ubiquinol-6 in the cytosol. Succinic dehydrogenase (EC 1.3.5.1), encoded by PVU70843.1.
- Fumarate [cytosol] + mql7 [extracellular space] ⇌ Succinate [cytosol] + Menaquinone 7 [extracellular space]. succinate dehydrogenase (menaquinol 7:0 proton) (EC 1.3.5.1), encoded by PVU70843.1.
- Fumarate [cytosol] + methymenaquinol 7 [extracellular space] → Succinate [cytosol] + methylmenaquinone 7 [extracellular space]. succinate dehydrogenase (methylmenaquinol 7: 0proton) (EC 1.3.5.1), encoded by PVU70843.1.

Subsystem: succinate to cytochrome c oxidase via plastocyanin